Nucleotide interconversion in Streptococcus agalactiae CCUG 37742
Subsystem of AGORA2 Streptococcus agalactiae CCUG 37742, a genome-scale metabolic model of Streptococcus agalactiae CCUG 37742, version 2.01. It holds 70 reactions and 49 genes.

1. 2,3-Cyclic UMP 3-nucleotidohydrolase (23PDE2), EC 3.1.4.16
   2,3-cyclic UMP(1-) + H2O => 3-UMP(2-) + H+  (cytosol)
   Genes: WP_000033934.1 or SAG0065_RS115995

2. 2,3-Cyclic CMP 3-nucleotidohydrolase (23PDE4), EC 3.1.4.16
   2,3-Cyclic CMP + H2O => 3-cmp + H+  (cytosol)
   Genes: WP_000033934.1 or SAG0065_RS115995

3. 2,3-Cyclic AMP 3-nucleotidohydrolase (23PDE7), EC 3.1.4.16
   2,3-Cyclic AMP + H2O => 3-AMP(2-) + H+  (cytosol)
   Genes: SAG0065_RS115995 or WP_000033934.1

4. 2,3-Cyclic GMP 3-nucleotidohydrolase (23PDE9), EC 3.1.4.16
   2,3-Cyclic GMP + H2O => 3-GMP + H+  (cytosol)
   Genes: WP_000033934.1 or SAG0065_RS115995

5. Adenylate Kinase (ADK1), EC 2.7.4.3
   AMP + ATP <=> 2 ADP  (cytosol)
   Genes: 1154814.3.576_17.peg

6. Adentylate Kinase (GTP) (ADK3), EC 2.7.4.10, 2.7.4.4
   AMP + GTP <=> ADP + GDP  (cytosol)
   Genes: 1154814.3.576_17.peg

7. Adenylate Cyclase (ADNCYC), EC 4.6.1.1
   ATP => 3,5-cyclic AMP(1-) + Diphosphate  (cytosol)
   Genes: (WP_000149079.1 or SAG0065_RS114165) or (SAG0065_RS114165 or WP_000149079.1)

8. ADPribose Diphosphatase (ADPRDP), EC 3.6.1.13
   ADPribose + H2O => AMP + 2 H+ + alpha-D-Ribose 5-phosphate  (cytosol)
   Genes: QOR44_RS07540 or SAG0065_RS120945

9. 3, 5-Bisphosphate Nucleotidase (BPNT), EC 3.1.3.7, 3.1.3.97
   H2O + adenosine 3,5-bismonophosphate(4-) => AMP + phosphate  (cytosol)

10. ATPcytidine 5-Phosphotransferase (CYTDK1), EC 2.7.1.213, 2.7.1.48
   ATP + Cytidine => ADP + CMP + H+  (cytosol)
   Genes: SAG0065_RS112555 or udk

11. cytidine kinase (GTP) (CYTDK2), EC 2.7.1.213, 2.7.1.48
   Cytidine + GTP => CMP + GDP + H+  (cytosol)
   Genes: SAG0065_RS112555 or udk

12. Cytidylate Kinase (CMP) (CYTK1), EC 2.7.4.14, 2.7.4.25
   ATP + CMP <=> ADP + CDP  (cytosol)
   Genes: cmk or SAG0065_RS118265

13. adenylate kinase (CTP) (ADK5)
   AMP + CTP <=> ADP + CDP  (cytosol)
   Genes: 1154814.3.576_17.peg

14. Nucleoside-Diphosphate Kinase (ATP:CDP) (NDPK3), EC 2.7.4.6
   ATP + CDP <=> ADP + CTP  (cytosol)
   Genes: SAG0065_RS112850 or WP_000438314.1

15. ribonucleoside-triphosphate reductase (CTP) (RNTR3), EC 1.17.4.2
   CTP + Reduced thioredoxin => dCTP + H2O + Oxidized thioredoxin  (cytosol)
   Genes: SAG0065_RS115230

16. adenylate kinase (dCTP) (ADK8)
   AMP + dCTP <=> ADP + dCDP  (cytosol)
   Genes: 1154814.3.576_17.peg

17. Cytidylate Kinase (dCMP) (CYTK2), EC 2.7.4.13, 2.7.4.14, 2.7.4.25
   ATP + dCMP <=> ADP + dCDP  (cytosol)
   Genes: SAG0065_RS118265 or cmk

18. Nucleoside-Diphosphate Kinase (ATP:dCDP) (NDPK7), EC 2.7.4.6
   ATP + dCDP <=> ADP + dCTP  (cytosol)
   Genes: SAG0065_RS112850 or WP_000438314.1

19. Ribonucleoside-Diphosphate Reductase (CDP) (RNDR3), EC 1.17.4.1
   CDP + Reduced thioredoxin => dCDP + H2O + Oxidized thioredoxin  (cytosol)
   Genes: (SAG0065_RS115990 or SAG0065_RS114705) and SAG0065_RS114710 and (SAG0065_RS114700 or SAG0065_RS112525)

20. Deoxyuridine Kinase (ATP:Deoxyuridine) (DURIK1), EC 2.7.1.145, 2.7.1.21
   ATP + Deoxyuridine => ADP + dUMP + H+  (cytosol)
   Genes: QOR44_RS05390 or SAG0065_RS114250

21. Thymidylate Synthase (TMDS), EC 2.1.1.45
   dUMP + 5,10-Methylenetetrahydrofolate => 7,8-Dihydrofolate + dTMP  (cytosol)
   Genes: 1154814.3.1630_20.peg

22. DTMP Kinase (DTMPK), EC 2.7.4.12, 2.7.4.13, 2.7.4.9
   ATP + dTMP => ADP + dTDP  (cytosol)
   Genes: SAG0065_RS114515 or WP_000715592.1

23. adenylate kinase (dTTP) (ADK10)
   AMP + dTTP <=> ADP + dTDP  (cytosol)
   Genes: 1154814.3.576_17.peg

24. Nucleoside-Diphosphate Kinase (ATP:dTDP) (NDPK4), EC 2.7.4.6
   ATP + dTDP <=> ADP + dTTP  (cytosol)
   Genes: SAG0065_RS112850 or WP_000438314.1

25. ATP:dUMP Phosphotransferase (URIDK3), EC 3.2.1.18
   ATP + dUMP <=> ADP + dUDP  (cytosol)
   Genes: gmk or SAG0065_RS115565

26. adenylate kinase (dUTP) (ADK11)
   AMP + dUTP <=> ADP + dUDP  (cytosol)
   Genes: 1154814.3.576_17.peg

27. Nucleoside-Diphosphate Kinase (ATP:dUDP) (NDPK6), EC 2.7.4.6
   ATP + dUDP <=> ADP + dUTP  (cytosol)
   Genes: SAG0065_RS112850 or WP_000438314.1

28. Deoxyuridine Phosphorylase (DURIPP), EC 2.4.2.1, 2.4.2.2, 2.4.2.3, 2.4.2.4
   Deoxyuridine + phosphate <=> 2-Deoxy-D-ribose 1-phosphate + uracil  (cytosol)
   Genes: (SAG0065_RS113125 or SAG0065_RS113135) or (deoD or WP_000173383.1 or WP_001866071.1)

29. Nucleoside-Diphosphate Kinase (ATP:GDP) (NDPK1), EC 2.7.4.6
   ATP + GDP <=> ADP + GTP  (cytosol)
   Genes: SAG0065_RS112850 or WP_000438314.1

30. Nucleoside-Diphosphate Kinase (ATP:DIDP) (NDPK10), EC 2.7.4.6
   ATP + dIDP <=> ADP + dITP(4-)  (cytosol)
   Genes: WP_000438314.1

31. Nucleoside-Diphosphate Kinase (ATP:UDP) (NDPK2), EC 2.7.4.6
   ATP + UDP <=> ADP + UTP  (cytosol)
   Genes: 1154814.3.1879_16.peg

32. CTP Synthase (NH3) (CTPS1), EC 6.3.4.2
   ATP + Ammonium + UTP => ADP + CTP + 2 H+ + phosphate  (cytosol)
   Genes: SAG0065_RS117710 or (WP_000514047.1 or SAG0065_RS117800)

33. UTPcytidine 5-phosphotransferase (CYTDK4), EC 2.7.1.48
   Cytidine + UTP => CMP + H+ + UDP  (cytosol)
   Genes: SAG0065_RS112555 or udk

34. ribonucleoside-triphosphate reductase (UTP) (RNTR4), EC 1.17.4.2
   Reduced thioredoxin + UTP => dUTP + H2O + Oxidized thioredoxin  (cytosol)
   Genes: SAG0065_RS115230

35. Uridine triphosphate:AMP phosphotransferase (UTPATPT), EC 2.7.4.10
   AMP + UTP <=> ADP + UDP  (cytosol)
   Genes: 1154814.3.576_17.peg

36. ATP:nucleoside-phosphate phosphotransferase (NPPH)
   ATP + Nucleoside phosphate <=> ADP + Nucleoside diphosphate  (cytosol)
   Genes: SAG0065_RS115565 or gmk

37. 5-Nucleotidase (AMP) (NTD7), EC 3.1.3.5
   AMP + H2O => Adenosine + phosphate  (cytosol)
   Genes: SAG0065_RS118535

38. Adenosine Kinase (ADNK1), EC 2.7.1.20, 2.7.1.74
   Adenosine + ATP => ADP + AMP + H+  (cytosol)
   Genes: SAG0065_RS121625 or coaE

39. Purine-Nucleoside Phosphorylase (Adenosine) (PUNP1), EC 2.4.2.1
   Adenosine + phosphate <=> Adenine + alpha-D-Ribose 1-phosphate  (cytosol)
   Genes: (SAG0065_RS113135 or SAG0065_RS113125) or (WP_000173383.1 or WP_001866071.1 or deoD)

40. Purine-Nucleoside Phosphorylase (Xanthosine) (PUNP7), EC 2.4.2.-, 2.4.2.1
   phosphate + xanthosine <=> alpha-D-Ribose 1-phosphate + Xanthine  (cytosol)
   Genes: (SAG0065_RS113125 or SAG0065_RS113135) or (WP_000173383.1 or WP_001866071.1 or deoD)

41. Ribonucleoside-Diphosphate Reductase (ADP) (RNDR1), EC 1.17.4.1
   ADP + Reduced thioredoxin => dADP + H2O + Oxidized thioredoxin  (cytosol)
   Genes: (SAG0065_RS114700 or SAG0065_RS112525) and SAG0065_RS114710 and (SAG0065_RS114705 or SAG0065_RS115990)

42. adenylate kinase (dATP) (ADK7)
   AMP + dATP <=> ADP + dADP  (cytosol)
   Genes: 1154814.3.576_17.peg

43. guanylate kinase (GMPdATP) (GK2), EC 2.7.4.8
   dATP + GMP <=> dADP + GDP  (cytosol)
   Genes: gmk or SAG0065_RS115565

44. Nucleoside-Diphosphate Kinase (ATP:dADP) (NDPK8), EC 2.7.4.6
   ATP + dADP <=> ADP + dATP  (cytosol)
   Genes: SAG0065_RS112850 or WP_000438314.1

45. ATP:AMP Phosphotransferase Ec:2.7.4.11 (r0345)
   ATP + dAMP(2-) <=> ADP + dADP  (cytosol)
   Genes: WP_001050420.1 or SAG0065_RS119140

46. Ribonucleoside-Diphosphate Reductase (GDP) (RNDR2), EC 1.17.4.1
   GDP + Reduced thioredoxin => dGDP + H2O + Oxidized thioredoxin  (cytosol)
   Genes: (SAG0065_RS115990 or SAG0065_RS114705) and SAG0065_RS114710 and (SAG0065_RS112525 or SAG0065_RS114700)

47. adenylate kinase (dGTP) (ADK9)
   AMP + dGTP <=> ADP + dGDP  (cytosol)
   Genes: 1154814.3.576_17.peg

48. Deoxyguanylate Kinase (dGMP:ATP) (DGK1), EC 2.7.4.12, 2.7.4.13, 2.7.4.8
   ATP + dGMP <=> ADP + dGDP  (cytosol)
   Genes: (SAG0065_RS115565 or gmk) or (gmk or SAG0065_RS115565)

49. Nucleoside-Diphosphate Kinase (ATP:dGDP) (NDPK5), EC 2.7.4.6
   ATP + dGDP <=> ADP + dGTP  (cytosol)
   Genes: SAG0065_RS112850 or WP_000438314.1

50. Nucleoside triphosphate tripolyhydrolase (NTPTP1), EC 3.1.5.1
   dGTP + H2O => Deoxyguanosine + triphosphate(5-)  (cytosol)
   Genes: SAG0065_RS118955

51. ATP:Deoxyguanosine 5-Phosphotransferase (r0456), EC 2.7.1.113
   ATP + Deoxyguanosine => ADP + dGMP + H+  (cytosol)
   Genes: (SAG0065_RS116300 and (WP_000909526.1 or SAG0065_RS116300)) or SAG0065_RS116300

52. 5-Nucleotidase (dGMP) (NTD8), EC 3.1.3.5, 3.1.3.89
   dGMP + H2O => Deoxyguanosine + phosphate  (cytosol)
   Genes: SAG0065_RS118535

53. adenylate kinase (Inorganic triphosphate) (ADK2), EC 2.7.4.3
   AMP + triphosphate(5-) <=> ADP + Diphosphate  (cytosol)
   Genes: WP_001050420.1 or SAG0065_RS119140

54. Ribonucleoside-Diphosphate Reductase (UDP) (RNDR4), EC 1.17.4.1
   Reduced thioredoxin + UDP => dUDP + H2O + Oxidized thioredoxin  (cytosol)
   Genes: (SAG0065_RS114700 or SAG0065_RS112525) and (SAG0065_RS115990 or SAG0065_RS114705) and SAG0065_RS114710

55. ribonucleoside-triphosphate reductase (ATP) (RNTR1), EC 1.17.4.2
   ATP + Reduced thioredoxin => dATP + H2O + Oxidized thioredoxin  (cytosol)
   Genes: SAG0065_RS115230

56. ribonucleoside-triphosphate reductase (GTP) (RNTR2), EC 1.17.4.2
   GTP + Reduced thioredoxin => dGTP + H2O + Oxidized thioredoxin  (cytosol)
   Genes: SAG0065_RS115230

57. Thymidine Kinase (ATP:Thymidine) (TMDK1), EC 2.7.1.145, 2.7.1.21
   ATP + Thymidine => ADP + dTMP + H+  (cytosol)
   Genes: SAG0065_RS114250 or QOR44_RS05390

58. UMP Kinase (UMPK), EC 2.7.4.14, 2.7.4.22, 2.7.4.4
   ATP + UMP <=> ADP + UDP  (cytosol)
   Genes: (SAG0065_RS119140 or WP_001050420.1) or (gmk or SAG0065_RS115565)

59. Adenylosuccinate Synthase (ADSS), EC 6.3.4.4
   L-aspartate + GTP + IMP => N6-(1,2-Dicarboxyethyl)-AMP + GDP + 2 H+ + phosphate  (cytosol)
   Genes: 1154814.3.1151.peg

60. ITPcytidine 5-phosphotransferase (CYTDK3), EC 2.7.4.14
   Cytidine + ITP(3-) => CMP + H+ + IDP(3-)  (cytosol)
   Genes: SAG0065_RS118265 or cmk

61. Nucleoside-Diphosphate Kinase (ATP:IDP) (NDPK9), EC 2.7.4.6
   ATP + IDP(3-) <=> ADP + ITP(3-)  (cytosol)
   Genes: SAG0065_RS112850 or WP_000438314.1

62. Deoxyadenosine Deaminase (DADA), EC 3.5.4.4
   2-deoxyadenosine + H2O + H+ => Deoxyinosine + Ammonium  (cytosol)
   Genes: WP_000189639.1 or SAG0065_RS119080

63. Deoxyadenosine Kinase (DADNK), EC 2.7.1.145, 2.7.1.74, 2.7.1.76
   ATP + 2-deoxyadenosine => ADP + dAMP(2-) + H+  (cytosol)
   Genes: (WP_000909526.1 or SAG0065_RS116300) and SAG0065_RS116300

64. 5-Nucleotidase (dAMP) (NTD6), EC 3.1.3.5, 3.1.3.89
   dAMP(2-) + H2O => 2-deoxyadenosine + phosphate  (cytosol)
   Genes: SAG0065_RS118535

65. Guanylate Kinase (GMP:ATP) (GK1), EC 2.7.4.8
   ATP + GMP <=> ADP + GDP  (cytosol)
   Genes: (SAG0065_RS115565 or gmk) or (SAG0065_RS115565 or gmk)

66. GMP Reductase (GMPR), EC 1.7.1.7
   GMP + 2 H+ + NADPH => IMP + NADP+ + Ammonium  (cytosol)
   Genes: 1154814.3.1588.peg

67. IMP Dehydrogenase (IMPD), EC 1.1.1.205
   H2O + IMP + NAD+ => H+ + NADH + Xanthosine 5-phosphate  (cytosol)
   Genes: 1154814.3.416_19.peg

68. GMP Synthase (GMPS2), EC 6.3.5.2
   ATP + L-glutamine + H2O + Xanthosine 5-phosphate => AMP + L-glutamate + GMP + 2 H+ + Diphosphate  (cytosol)
   Genes: 1154814.3.1443_17.peg

69. 5-Nucleotidase (GMP) (NTD9), EC 3.1.3.5
   GMP + H2O => Guanosine + phosphate  (cytosol)
   Genes: SAG0065_RS118535

70. 5-Nucleotidase (XMP) (NTD10), EC 3.1.3.5
   H2O + Xanthosine 5-phosphate => phosphate + xanthosine  (cytosol)
   Genes: SAG0065_RS118535

Genes: WP_000033934.1, SAG0065_RS115995, 1154814.3.576_17.peg, WP_001050420.1, SAG0065_RS119140, WP_000149079.1, SAG0065_RS114165, SAG0065_RS121625, coaE, QOR44_RS07540, SAG0065_RS120945, 1154814.3.1151.peg, SAG0065_RS117710, WP_000514047.1, SAG0065_RS117800, SAG0065_RS112555, udk, SAG0065_RS118265, cmk, WP_000189639.1, SAG0065_RS119080, WP_000909526.1, SAG0065_RS116300, SAG0065_RS115565, gmk, SAG0065_RS114515, WP_000715592.1, QOR44_RS05390, SAG0065_RS114250, SAG0065_RS113125, SAG0065_RS113135, deoD, WP_000173383.1, WP_001866071.1, 1154814.3.1588.peg, 1154814.3.1443_17.peg, 1154814.3.416_19.peg, SAG0065_RS112850, WP_000438314.1, 1154814.3.1879_16.peg, SAG0065_RS118535, SAG0065_RS118955, SAG0065_RS114700, SAG0065_RS112525, SAG0065_RS114710, SAG0065_RS114705, SAG0065_RS115990, SAG0065_RS115230, 1154814.3.1630_20.peg